SRR9222117.asm1 (Gibbons-Lab/2021_microbiome_course_data): Redox Metabolism
Organism: an organism or community that the file does not name
4 reactions and 4 genes.
The model file names no subsystems; reactions are grouped by the subsystem or pathway that their identifiers have in BiGG, VMH, KEGG or MetaCyc, so a group may be only a fragment of its pathway.

1. Aldehyde dehydrogenase  formaldehyde  NAD, EC 1.2.1.46
   Formaldehyde + H2O + Nicotinamide adenine dinucleotide → Formate + 2 H+ + Nicotinamide adenine dinucleotide - reduced  (cytosol)
   Genes: k141_79_45

2. Nitronate Monooxygenase
   Ethanolamine + Reduced FMN + O2 → Acetaldehyde + FMN C17H19N4O9P + Nitrite + 6 H+  (cytosol)
   Genes: k141_158_8

3. CMCBTFL
   Carboxymycobactin T (R=8 carbon, final carbon is carboxyl group) [cytosol] + Iron (Fe3+) [extracellular space] → Iron(III) chelated carboxymycobactin T (R=8 carbon, final carbon is carboxyl group) [cytosol]
   Genes: k141_23_108 and k141_67_15

4. CMCBTFU
   Iron(III) chelated carboxymycobactin T (R=8 carbon, final carbon is carboxyl group) → Carboxymycobactin T (R=8 carbon, final carbon is carboxyl group) + Iron (Fe3+) + H+  (cytosol)
   Genes: k141_23_108 and k141_67_15

Genes: k141_79_45, k141_23_108, k141_67_15, k141_158_8